One subsystem of 774.13 (emmamglass/Bacterial_Pathogens_GENRE_Database), a genome-scale metabolic model of Bartonella bacilliformis: 34 reactions and 47 genes.
The model file names no subsystems; reactions are grouped by the subsystem or pathway that their identifiers have in BiGG, VMH, KEGG or MetaCyc, so a group may be only a fragment of its pathway.
Gene identifiers with a prefix, such as mesp:C1M53_11155, appear to be sequence matches in KEGG and can belong to other species.

1. Deoxycytidine Triphosphate:Dna Deoxynucleotidyltransferase (Dna-Directed), EC 2.7.7.7
   PPi → dCTP  (cytosol)
   Genes: mesp:C1M53_11155 or bbk:BARBAKC583_1238 or bbk:BARBAKC583_0004 or rbar:AWN76_001780 or bbk:BARBAKC583_0050 or bbk:BARBAKC583_0509 or tna:CTN_1900 or bbk:BARBAKC583_0002 or aae:aq_1967 or bbk:BARBAKC583_1278 or bbk:BARBAKC583_0872 or bbk:BARBAKC583_0821 or dhd:Dhaf_0971

2. Dcdp Phosphotransferase, EC 2.7.4.6
   ATP + dCDP ⇌ ADP + dCTP  (cytosol)
   Genes: bbk:BARBAKC583_0514

3. Dctp Deaminase, EC 3.5.4.13
   H2O + H+ + dCTP ⇌ NH3 + dUTP  (cytosol)
   Genes: bbk:BARBAKC583_1200

4. Dudp Phosphotransferase, EC 2.7.4.6
   ATP + dUDP ⇌ dUTP + ADP  (cytosol)
   Genes: bbk:BARBAKC583_0514

5. Dutp Pyrophosphatase, EC 3.6.1.19, 3.6.1.23
   H2O + dUTP → PPi + 2 H+ + dUMP  (cytosol)
   Genes: bbk:BARBAKC583_1336 or bbk:BARBAKC583_0178

6. ATP:dUMP phosphotransferase, EC 2.7.4.4, 2.7.4.9
   dUMP + ATP + H+ ⇌ ADP + dUDP  (cytosol)
   Genes: bbk:BARBAKC583_0822

7. 2'-Deoxyuridine 5'-diphosphate:oxidized-thioredoxin, EC 1.17.4.1
   UDP + trdrd ⇌ dUDP + trdox + H2O  (cytosol)
   Genes: bbk:BARBAKC583_0358 or bbk:BARBAKC583_0356 or rde:RD1_4061 or jpo:G7058_09485

8. 2'-Deoxycytidine diphosphate:oxidized-thioredoxin 2'-oxidoreductase, EC 1.17.4.1
   CDP + trdrd ⇌ dCDP + H2O + trdox  (cytosol)
   Genes: bbk:BARBAKC583_0358 or bbk:BARBAKC583_0356 or rde:RD1_4061 or jpo:G7058_09485

9. Cytidylate Kinase, EC 2.7.4.14, 2.7.4.25
   dCMP + ATP + H+ ⇌ ADP + dCDP  (cytosol)
   Genes: bbk:BARBAKC583_1304

10. Thioredoxin Reductase (Nadph), EC 1.6.4.5, 1.8.1.9
   NADPH + H+ + trdox ⇌ NADP + trdrd  (cytosol)
   Genes: mphl:MPHLCCUG_02876 or bbk:BARBAKC583_0981 or ipo:Ilyop_2474

11. 5,10-Methylenetetrahydrofolate:dUMP C-methyltransferase, EC 2.1.1.45
   5-10-Methylenetetrahydrofolate + dUMP → Dihydrofolate + dTMP  (cytosol)
   Genes: bbk:BARBAKC583_0926

12. Thymidylate Kinase, EC 2.7.4.12, 2.7.4.13, 2.7.4.9
   dTMP + ATP + H+ ⇌ ADP + dTDP  (cytosol)
   Genes: bbk:BARBAKC583_0822

13. Dtdp Phosphotransferase, EC 2.7.4.6
   dTDP + ATP ⇌ ADP + TTP  (cytosol)
   Genes: bbk:BARBAKC583_0514

14. Deoxythymidine Triphosphate:Dna Deoxynucleotidyltransferase (Dna-Directed), EC 2.7.7.7
   PPi → TTP  (cytosol)
   Genes: mesp:C1M53_11155 or bbk:BARBAKC583_1238 or bbk:BARBAKC583_0004 or rbar:AWN76_001780 or bbk:BARBAKC583_0050 or bbk:BARBAKC583_0509 or tna:CTN_1900 or bbk:BARBAKC583_0002 or aae:aq_1967 or bbk:BARBAKC583_1278 or bbk:BARBAKC583_0872 or bbk:BARBAKC583_0821 or dhd:Dhaf_0971

15. ATP:UDP phosphotransferase, EC 2.7.4.6
   ATP + UDP ⇌ ADP + UTP  (cytosol)
   Genes: bbk:BARBAKC583_0514

16. CTP aminohydrolase, EC 3.5.4.13
   H2O + CTP + H+ ⇌ NH3 + UTP  (cytosol)
   Genes: bbk:BARBAKC583_1200

17. CTP synthase, EC 6.3.4.2
   H2O + ATP + L-Glutamine + UTP → ADP + Phosphate + L-Glutamate + CTP + 2 H+  (cytosol)
   Genes: bbk:BARBAKC583_0530 or hhm:BN341_18130

18. ATP:CDP phosphotransferase, EC 2.7.4.6
   ATP + CDP ⇌ CTP + ADP  (cytosol)
   Genes: bbk:BARBAKC583_0514

19. Utp:Ammonia Ligase (Adp-Forming), EC 6.3.4.2
   ATP + NH3 + UTP → ADP + Phosphate + CTP + 2 H+  (cytosol)
   Genes: bbk:BARBAKC583_0530 or hhm:BN341_18130

20. Atp:2'-Deoxy-5-Hydroxymethylcytidine-5'-Diphosphate Phosphotransferase, EC 2.7.4.6
   2'-Deoxy-5-hydroxymethylcytidine-5'-diphosphate + ATP ⇌ 2'-Deoxy-5-hydroxymethylcytidine-5'-triphosphate + ADP  (cytosol)
   Genes: bbk:BARBAKC583_0514

21. UTP:RNA uridylyltransferase, EC 2.7.7.48, 2.7.7.52, 2.7.7.6
   PPi → UTP  (cytosol)
   Genes: bbk:BARBAKC583_0572 or bbk:BARBAKC583_0571 or bbk:BARBAKC583_0467 or coo:CCU_27490 or bbk:BARBAKC583_0722

22. Ctp:Rna Cytidylyltransferase (Dna-Directed), EC 2.7.7.48, 2.7.7.6
   PPi → CTP  (cytosol)
   Genes: bbk:BARBAKC583_0572 or bbk:BARBAKC583_0571 or bbk:BARBAKC583_0467 or coo:CCU_27490 or bbk:BARBAKC583_0722

23. Cytidylate Kinase, EC 2.7.4.14, 2.7.4.25
   ATP + CMP + H+ ⇌ ADP + CDP  (cytosol)
   Genes: bbk:BARBAKC583_1304

24. Polyribonucleotide:Phosphate Uridylyltransferase, EC 2.7.7.8
   Phosphate → UDP  (cytosol)
   Genes: bbk:BARBAKC583_1258

25. Polyribonucleotide:Phosphate Cytidylyltransferase, EC 2.7.7.8
   Phosphate → CDP  (cytosol)
   Genes: bbk:BARBAKC583_1258

26. CARBPSYN-RXN, EC 6.3.5.5
   H2CO3 + H2O + 2 ATP + L-Glutamine → Carbamoylphosphate + 2 ADP + Phosphate + L-Glutamate + 2 H+  (cytosol)
   Genes: bbk:BARBAKC583_0975 or bbk:BARBAKC583_0972 or haxi:HAALTHF_04080n

27. ASPCARBTRANS-RXN, EC 2.1.3.2
   L-Aspartate + Carbamoylphosphate → Phosphate + H+ + N-Carbamoyl-L-aspartate  (cytosol)
   Genes: bbk:BARBAKC583_0839

28. Dihydroorotase, EC 3.5.2.3
   N-Carbamoyl-L-aspartate + H+ ⇌ H2O + S-Dihydroorotate  (cytosol)
   Genes: bbk:BARBAKC583_0480 or bbk:BARBAKC583_0840

29. (S)-Dihydroorotate:Nad+ Oxidoreductase, EC 1.3.1.14, 1.3.3.2
   S-Dihydroorotate + NAD ⇌ Orotate + NADH + H+  (cytosol)
   Genes: barc:AOA65_0471

30. OPRT, EC 2.4.2.10
   Orotidylic acid + PPi + H+ ⇌ PRPP + Orotate  (cytosol)
   Genes: bbk:BARBAKC583_0469

31. (S)-dihydroorotate:quinone oxidoreductase, EC 1.3.5.2
   Chinone + S-Dihydroorotate ⇌ Quinol + Orotate  (cytosol)
   Genes: bbk:BARBAKC583_0293

32. P1,P4-Bis(5'-Uridyl)-Tetraphosphate Uridylohydrolase, EC 3.6.1.17
   UppppU + H2O → UTP + H+ + UMP  (cytosol)
   Genes: bdc:DOE51_10590

33. Ump Kinase, EC 2.7.4.14, 2.7.4.22, 2.7.4.4
   UMP + ATP + H+ ⇌ ADP + UDP  (cytosol)
   Genes: bbk:BARBAKC583_1304 or bbk:BARBAKC583_0585

34. ODCase, EC 4.1.1.23
   H+ + Orotidylic acid → CO2 + UMP  (cytosol)
   Genes: bbk:BARBAKC583_1044

Subsystem: Pyrimidine metabolism